Cardiolipin Biosynthesis CL(12:0/i-12:0/17:0/18:0) (PW194422)

Organism: Homo sapiens
Category: Metabolic

Summary:
Cardiolipin (CL) is an important component of the inner mitochondrial membrane where it constitutes about 20% of the total lipid composition. It is essential for the optimal function of numerous enzymes that are involved in mitochondrial energy metabolism (Wikipedia). Cardiolipin biosynthesis occurs mainly in the mitochondria, but there also exists an alternative synthesis route for CDP-diacylglycerol that takes place in the endoplasmic reticulum. This second route may supplement this pathway. All membrane-localized enzymes are coloured dark green in the image. First, dihydroxyacetone phosphate (or glycerone phosphate) from glycolysis is used by the cytosolic enzyme glycerol-3-phosphate dehydrogenase [NAD(+)] to synthesize sn-glycerol 3-phosphate. Second, the mitochondrial outer membrane enzyme glycerol-3-phosphate acyltransferase esterifies an acyl-group to the sn-1 position of sn-glycerol 3-phosphate to form 1-acyl-sn-glycerol 3-phosphate (lysophosphatidic acid or LPA). Third, the enzyme 1-acyl-sn-glycerol-3-phosphate acyltransferase converts LPA into phosphatidic acid (PA or 1,2-diacyl-sn-glycerol 3-phosphate) by esterifying an acyl-group to the sn-2 position of the glycerol backbone. PA is then transferred to the inner mitochondrial membrane to continue cardiolipin synthesis. Fourth, magnesium-dependent phosphatidate cytidylyltransferase catalyzes the conversion of PA into CDP-diacylglycerol. Fifth, CDP-diacylglycerol--glycerol-3-phosphate 3-phosphatidyltransferase synthesizes phosphatidylglycerophosphate (PGP). Sixth, phosphatidylglycerophosphatase and protein-tyrosine phosphatase dephosphorylates PGP to form phosphatidylglycerol (PG). Last, cardiolipin synthase catalyzes the synthesis of cardiolipin by transferring a phosphatidyl group from a second CDP-diacylglycerol to PG. It requires a divalent metal cation cofactor.

References:
PMID 16678169, PMID 21173190, PMID 22409430, PMID 16460752